Biotin metabolism in Saccharomyces cerevisiae S288C
Subsystem of wProt1 (hongzhonglu/digital_cell_course), a genome-scale metabolic model of Saccharomyces cerevisiae S288C. It holds 14 reactions and 8 genes.
The model file names no subsystems; reactions are grouped by the subsystem or pathway that their identifiers have in BiGG, VMH, KEGG or MetaCyc, so a group may be only a fragment of its pathway.

reaction | equation | compartment | EC | gene rule | PMID
r_0109No1: acetyl-CoA carboxylase, reaction (No1) | acetyl-CoA + ATP + bicarbonate + 8.5022e-06 prot_P48445 + 8.5022e-06 prot_Q00955 -> ADP + H+ + malonyl-CoA + phosphate | cytoplasm | - | BPL1 [YDL141W] and ACC1 [YNR016C] | -
r_2142No1: B-ketoacyl-ACP synthase (acetoacetyl-ACP) (No1) | acetyl-ACP [mitochondrion] + carboxyacetyl-ACP [mitochondrion] + H+ [mitochondrion] + 5.04134e-07 prot_P32463 [cytoplasm] + 5.04134e-07 prot_P39525 [cytoplasm] -> CO2 [mitochondrion] + ACP1 [mitochondrion] + acetoacetyl-ACP [mitochondrion] | several | - | CEM1 [YER061C] and ACP1 [YKL192C] | -
r_2145No1: 3-oxoacyl-ACP reductase (3-hydroxybutanoyl-ACP) (No1) | H+ [mitochondrion] + NADPH [mitochondrion] + acetoacetyl-ACP [mitochondrion] + 2.36407e-06 prot_P35731 [cytoplasm] -> NADP(+) [mitochondrion] + 3-hydroxybutanoyl-ACP [mitochondrion] | several | - | OAR1 [YKL055C] | -
r_2143No1: B-ketoacyl-ACP synthase (3-oxo-hexanoyl-ACP) (No1) | carboxyacetyl-ACP [mitochondrion] + H+ [mitochondrion] + butanoyl-ACP [mitochondrion] + 5.04134e-07 prot_P32463 [cytoplasm] + 5.04134e-07 prot_P39525 [cytoplasm] -> CO2 [mitochondrion] + ACP1 [mitochondrion] + 3-oxo-hexanoyl-ACP [mitochondrion] | several | - | CEM1 [YER061C] and ACP1 [YKL192C] | -
r_2146No1: 3-oxoacyl-ACP reductase (3-hydroxyhexanoyl-ACP) (No1) | H+ [mitochondrion] + NADPH [mitochondrion] + 3-oxo-hexanoyl-ACP [mitochondrion] + 2.36407e-06 prot_P35731 [cytoplasm] -> NADP(+) [mitochondrion] + 3-hydroxyhexanoyl-ACP [mitochondrion] | several | - | OAR1 [YKL055C] | -
r_2144No1: B-ketoacyl-ACP synthase (3-oxo-octanoyl-ACP) (No1) | carboxyacetyl-ACP [mitochondrion] + H+ [mitochondrion] + hexanoyl-ACP [mitochondrion] + 5.04134e-07 prot_P32463 [cytoplasm] + 5.04134e-07 prot_P39525 [cytoplasm] -> CO2 [mitochondrion] + ACP1 [mitochondrion] + 3-oxo-octanoyl-ACP [mitochondrion] | several | - | CEM1 [YER061C] and ACP1 [YKL192C] | -
r_2147No1: 3-oxoacyl-ACP reductase (3-hydroxyoctanoyl-ACP) (No1) | H+ [mitochondrion] + NADPH [mitochondrion] + 3-oxo-octanoyl-ACP [mitochondrion] + 2.36407e-06 prot_P35731 [cytoplasm] -> NADP(+) [mitochondrion] + 3-hydroxyoctanoyl-ACP [mitochondrion] | several | - | OAR1 [YKL055C] | -
r_0146No1: adenosylmethionine-8-amino-7-oxononanoate transaminase (No1) | 8-amino-7-oxononanoate + S-adenosyl-L-methionine + 0.231481 prot_P50277 -> 7,8-diaminononanoate + S-adenosyl-4-methylthio-2-oxobutanoate | cytoplasm | - | BIO3 [YNR058W] | -
r_0335No1: dethiobiotin synthase (No1) | 7,8-diaminononanoate + ATP + CO2 + 0.198413 prot_P53630 -> ADP + dethiobiotin + 3 H+ + phosphate | cytoplasm | - | BIO4 [YNR057C] | -
r_0229No1: biotin synthase (No1) | dethiobiotin + polysulphur + 0.505051 prot_P32451 -> biotin + 2 H+ | cytoplasm | - | BIO2 [YGR286C] | -
r_0230No1: biotin-[acetyl-CoA-carboxylase] ligase (No1) | ATP + biotin + H+ + 6.17284e-10 prot_P48445 -> biotinyl-5'-AMP + diphosphate | cytoplasm | - | BPL1 [YDL141W] | -
r_0229_REVNo1: biotin synthase (reversible) (No1) | biotin + 2 H+ + 0.505051 prot_P32451 -> dethiobiotin + polysulphur | cytoplasm | - | BIO2 [YGR286C] | -
r_0335_REVNo1: dethiobiotin synthase (reversible) (No1) | ADP + dethiobiotin + 3 H+ + phosphate + 0.198413 prot_P53630 -> 7,8-diaminononanoate + ATP + CO2 | cytoplasm | - | BIO4 [YNR057C] | -
r_0146_REVNo1: adenosylmethionine-8-amino-7-oxononanoate transaminase (reversible) (No1) | 7,8-diaminononanoate + S-adenosyl-4-methylthio-2-oxobutanoate + 0.231481 prot_P50277 -> 8-amino-7-oxononanoate + S-adenosyl-L-methionine | cytoplasm | - | BIO3 [YNR058W] | -